# Biosynthesis of secondary metabolites - Macrobrachium rosenbergii (giant freshwater prawn) (part 1 of 2)
KEGG pathway mrj01110
Organism: Macrobrachium rosenbergii (giant freshwater prawn) (Eukaryotes > Animals > other Arthropods > Crustaceans)
The steps and any description are KEGG's general ones. This genome's genes are matched to them by orthology.
Only part of this genome's gene assignments is listed here.
Class: Pathway map

## Heme biosynthesis, animals and fungi, glycine => heme (module M00868, complete in this genome)
1) Glycine <=> 5-Aminolevulinate. Succinyl-CoA + Glycine <=> 5-Aminolevulinate + CoA + CO2 (R00830, EC 2.3.1.37). Catalysed by 5-aminolevulinate synthase: Alas (136856369).
2) 5-Aminolevulinate <=> Porphobilinogen. 2 5-Aminolevulinate <=> Porphobilinogen + 2 H2O (R00036, EC 4.2.1.24). Catalysed by porphobilinogen synthase: Pbgs (136830631).
3) Porphobilinogen <=> Hydroxymethylbilane. 4 Porphobilinogen + H2O <=> Hydroxymethylbilane + 4 Ammonia (R00084, EC 2.5.1.61). Catalysed by hydroxymethylbilane synthase: l(3)02640 (136834293).
4) Hydroxymethylbilane <=> Uroporphyrinogen III. Hydroxymethylbilane <=> Uroporphyrinogen III + H2O (R03165, EC 4.2.1.75). Catalysed by uroporphyrinogen-III synthase: 136855530.
5) Uroporphyrinogen III <=> Coproporphyrinogen III. Uroporphyrinogen III <=> Coproporphyrinogen III + 4 CO2 (R03197, EC 4.1.1.37). Catalysed by uroporphyrinogen decarboxylase: Urod (136854126).
6) Coproporphyrinogen III <=> Protoporphyrinogen IX. Coproporphyrinogen III + Oxygen <=> Protoporphyrinogen IX + 2 CO2 + 2 H2O (R03220, EC 1.3.3.3). Catalysed by coproporphyrinogen III oxidase: Coprox (136833171).
7) Protoporphyrinogen IX <=> Protoporphyrin. Protoporphyrinogen IX + 3 Oxygen <=> Protoporphyrin + 3 Hydrogen peroxide (R03222, EC 1.3.3.4). Catalysed by protoporphyrinogen/coproporphyrinogen III oxidase: Ppox (136852844).
8) Protoporphyrin <=> Heme. Protoporphyrin + Fe2+ <=> Heme + 2 H+ (R00310, EC 4.98.1.1). Catalysed by protoporphyrin/coproporphyrin ferrochelatase: FeCH (136854897).

## C5 isoprenoid biosynthesis, mevalonate pathway (module M00095, complete in this genome)
1) Acetyl-CoA <=> Acetoacetyl-CoA. 2 Acetyl-CoA <=> CoA + Acetoacetyl-CoA (R00238, EC 2.3.1.16, 2.3.1.9). Catalysed by acetyl-CoA C-acetyltransferase: Acat2 (136836263), Acat1 (136840091); acetyl-CoA acyltransferase 2: 136832951; acetyl-CoA acyltransferase: Mtpbeta (136848620).
2) Acetoacetyl-CoA + Acetyl-CoA <=> (S)-3-Hydroxy-3-methylglutaryl-CoA. (S)-3-Hydroxy-3-methylglutaryl-CoA + CoA <=> Acetyl-CoA + H2O + Acetoacetyl-CoA (R01978, EC 2.3.3.10). Catalysed by hydroxymethylglutaryl-CoA synthase: Hmgs (136826850).
3) (S)-3-Hydroxy-3-methylglutaryl-CoA <=> (R)-Mevalonate. (R)-Mevalonate + CoA + 2 NADP+ <=> (S)-3-Hydroxy-3-methylglutaryl-CoA + 2 NADPH + 2 H+ (R02082, EC 1.1.1.34). Catalysed by hydroxymethylglutaryl-CoA reductase (NADPH): Hmgcr (136837393).
4) (R)-Mevalonate <=> (R)-5-Phosphomevalonate. ATP + (R)-Mevalonate <=> ADP + (R)-5-Phosphomevalonate (R02245, EC 2.7.1.36). Catalysed by mevalonate kinase: 136830285.
5) (R)-5-Phosphomevalonate <=> (R)-5-Diphosphomevalonate. ATP + (R)-5-Phosphomevalonate <=> ADP + (R)-5-Diphosphomevalonate (R03245, EC 2.7.4.2). Catalysed by phosphomevalonate kinase: Pmvk (136855525).
6) (R)-5-Diphosphomevalonate <=> Isopentenyl diphosphate. ATP + (R)-5-Diphosphomevalonate <=> ADP + Orthophosphate + Isopentenyl diphosphate + CO2 (R01121, EC 4.1.1.33). Catalysed by diphosphomevalonate decarboxylase: Mvd (136851462).
7) Isopentenyl diphosphate <=> Dimethylallyl diphosphate (R01123, EC 5.3.3.2). Catalysed by isopentenyl-diphosphate Delta-isomerase: 136838861.

## C10-C20 isoprenoid biosynthesis, non-plant eukaryotes (module M00367, complete in this genome)
1) Dimethylallyl diphosphate + Isopentenyl diphosphate <=> Geranyl diphosphate. Dimethylallyl diphosphate + Isopentenyl diphosphate <=> Diphosphate + Geranyl diphosphate (R01658, EC 2.5.1.1). Catalysed by farnesyl diphosphate synthase: Fpps (136851923); geranylgeranyl diphosphate synthase, type III: qm (136843605).
2) Geranyl diphosphate + Isopentenyl diphosphate <=> trans,trans-Farnesyl diphosphate. Geranyl diphosphate + Isopentenyl diphosphate <=> Diphosphate + trans,trans-Farnesyl diphosphate (R02003, EC 2.5.1.10). Catalysed by farnesyl diphosphate synthase: Fpps; geranylgeranyl diphosphate synthase, type III: qm.
3) trans,trans-Farnesyl diphosphate + Isopentenyl diphosphate <=> Geranylgeranyl diphosphate. trans,trans-Farnesyl diphosphate + Isopentenyl diphosphate <=> Diphosphate + Geranylgeranyl diphosphate (R02061, EC 2.5.1.29). Catalysed by geranylgeranyl diphosphate synthase, type III: qm.

## Photorespiration (module M00532, partly present)
1) D-Ribulose 1,5-bisphosphate <=> 2-Phosphoglycolate + 3-Phospho-D-glycerate. Reaction R03140.
2) 2-Phosphoglycolate <=> Glycolate. 2-Phosphoglycolate + H2O <=> Glycolate + Orthophosphate (R01334, EC 3.1.3.18). Catalysed by phosphoglycolate phosphatase: 136825710, 136832176.
3) Glycolate + Oxygen <=> Glyoxylate + Hydrogen peroxide (R00475, EC 1.1.3.15). Catalysed by (S)-2-hydroxy-acid oxidase: Hao (136829397).
4) Hydrogen peroxide <=> Oxygen. 2 Hydrogen peroxide <=> Oxygen + 2 H2O (R00009, EC 1.11.1.6). Catalysed by catalase: Cat (136845105).
5) From the product of step 3: Glyoxylate + L-Glutamate <=> 2-Oxoglutarate + Glycine. Glycine + 2-Oxoglutarate <=> Glyoxylate + L-Glutamate (R00372, EC 2.6.1.44). Catalysed by alanine-glyoxylate transaminase / (R)-3-amino-2-methylpropionate-pyruvate transaminase: 136835396; alanine-glyoxylate transaminase / serine-glyoxylate transaminase / serine-pyruvate transaminase: Agxt (136842746).
  Alternative to step 5: Glyoxylate => Glycine. L-Alanine + Glyoxylate <=> Pyruvate + Glycine (R00369, EC 2.6.1.44). Catalysed by alanine-glyoxylate transaminase / (R)-3-amino-2-methylpropionate-pyruvate transaminase: 136835396; alanine-glyoxylate transaminase / serine-glyoxylate transaminase / serine-pyruvate transaminase: Agxt.
6) Glycine <=> L-Serine. 5,10-Methylenetetrahydrofolate + Glycine + H2O <=> Tetrahydrofolate + L-Serine (R00945, EC 2.1.2.1). Catalysed by glycine hydroxymethyltransferase: 136835609, Shmt (136838297).
7) L-Serine + Glyoxylate <=> Hydroxypyruvate + Glycine (R00588, EC 2.6.1.45). Catalysed by alanine-glyoxylate transaminase / serine-glyoxylate transaminase / serine-pyruvate transaminase: Agxt.
8) Hydroxypyruvate <=> D-Glycerate. D-Glycerate + NAD+ <=> Hydroxypyruvate + NADH + H+ (R01388, EC 1.1.1.81). Catalysed by glyoxylate/hydroxypyruvate reductase: 136837455. Alternatively: D-Glycerate + NADP+ <=> Hydroxypyruvate + NADPH + H+ (R01392, EC 1.1.1.79, 1.1.1.81). Catalysed by glyoxylate/hydroxypyruvate reductase: 136837455.
9) D-Glycerate <=> 3-Phospho-D-glycerate. Reaction R01514.
10) From the product of step 7: Glycine <=> Ammonia. Glycine + Tetrahydrofolate + NAD+ <=> 5,10-Methylenetetrahydrofolate + Ammonia + CO2 + NADH + H+ (R01221, EC 1.4.1.27). Catalysed by glycine cleavage system P protein (glycine dehydrogenase): 136856315; dihydrolipoyl dehydrogenase: 136847264; glycine cleavage system T protein (aminomethyltransferase): 136825810; glycine cleavage system H protein: ppl (136852517).

## Glyoxylate cycle (module M00012, partly present)
1) Acetyl-CoA + Oxaloacetate <=> Citrate. Citrate + CoA <=> Acetyl-CoA + H2O + Oxaloacetate (R00351, EC 2.3.3.1). Catalysed by citrate synthase: kdn (136851271).
2) Citrate <=> cis-Aconitate. Citrate <=> cis-Aconitate + H2O (R01325, EC 4.2.1.3). Catalysed by aconitate hydratase: 136835114, 136840819.
3) cis-Aconitate <=> Isocitrate. Isocitrate <=> cis-Aconitate + H2O (R01900, EC 4.2.1.3). Catalysed by aconitate hydratase: 136835114, 136840819.
4) Isocitrate <=> Glyoxylate. Reaction R00479.
5) Acetyl-CoA + Glyoxylate => (S)-Malate. Reaction R00472 or R00473 then R10612.
6) (S)-Malate <=> Oxaloacetate. (S)-Malate + NAD+ <=> Oxaloacetate + NADH + H+ (R00342, EC 1.1.1.37). Catalysed by malate dehydrogenase: Mdh1 (136830323); malate dehydrogenase: Mdh2 (136850554).

## Ornithine-ammonia cycle (module M00978, partly present)
1) Ammonia <=> L-Glutamine. ATP + L-Glutamate + Ammonia <=> ADP + Orthophosphate + L-Glutamine (R00253, EC 6.3.1.2). Catalysed by glutamine synthetase: 136850859, 136850860, 136850862, 136850863, 136850867.
2) L-Glutamine <=> Carbamoyl phosphate. 2 ATP + L-Glutamine + HCO3- + H2O <=> 2 ADP + Orthophosphate + L-Glutamate + Carbamoyl phosphate (R00575, EC 6.3.5.5). Catalysed by carbamoyl-phosphate synthase / aspartate carbamoyltransferase / dihydroorotase: rudimentary (136838745).
3) Carbamoyl phosphate <=> L-Citrulline. Reaction R01398.
4) L-Citrulline <=> N-(L-Arginino)succinate. ATP + L-Citrulline + L-Aspartate <=> AMP + Diphosphate + N-(L-Arginino)succinate (R01954, EC 6.3.4.5). Catalysed by argininosuccinate synthase: Ass (136839522).
5) N-(L-Arginino)succinate <=> L-Arginine. N-(L-Arginino)succinate <=> Fumarate + L-Arginine (R01086, EC 4.3.2.1). Catalysed by argininosuccinate lyase: Argl (136832270).
6) L-Arginine <=> CO2 + Ammonia. Reaction R13308.

## Further reactions
  Delta7-Avenasterol <=> 5-Dehydroavenasterol. Delta7-Avenasterol + 2 Ferrocytochrome b5 + Oxygen + 2 H+ <=> 5-Dehydroavenasterol + 2 Ferricytochrome b5 + 2 H2O (R07486, EC 1.14.19.20). Catalysed by Delta7-sterol 5-desaturase: 136842580, 136842582.
  5-Dehydroavenasterol <=> Isofucosterol (R07487, EC 1.3.1.21). Catalysed by 7-dehydrocholesterol reductase: 136833305.
  Isofucosterol <=> beta-Sitosterol. Isofucosterol + NADPH + H+ <=> beta-Sitosterol + NADP+ (R07488, EC 1.3.1.-). Catalysed by Delta24-sterol reductase: 136828884, 136833650.
  Episterol <=> 5-Dehydroepisterol. Episterol + 2 Ferrocytochrome b5 + Oxygen + 2 H+ <=> 5-Dehydroepisterol + 2 Ferricytochrome b5 + 2 H2O (R07491, EC 1.14.19.20). Catalysed by Delta7-sterol 5-desaturase: 136842580, 136842582.
  5-Dehydroepisterol <=> 24-Methylenecholesterol (R07492, EC 1.3.1.21). Catalysed by 7-dehydrocholesterol reductase: 136833305.
  24-Methylenecholesterol <=> Campesterol. 24-Methylenecholesterol + NADPH + H+ <=> Campesterol + NADP+ (R07493, EC 1.3.1.-). Catalysed by Delta24-sterol reductase: 136828884, 136833650.
  4,4-Dimethyl-5alpha-cholesta-8,14,24-trien-3beta-ol <=> 14-Demethyllanosterol. 14-Demethyllanosterol + NADP+ <=> 4,4-Dimethyl-5alpha-cholesta-8,14,24-trien-3beta-ol + NADPH + H+ (R05639, EC 1.3.1.70). Catalysed by Delta14-sterol reductase (lamin-B receptor): 136831330.
  OPC8-CoA <=> trans-2-Enoyl-OPC8-CoA. OPC8-CoA + FAD <=> trans-2-Enoyl-OPC8-CoA + FADH2 (R07888, EC 1.3.3.6). Catalysed by acyl-CoA oxidase: 136830219, 136830220, 136846470, 136852206, 136852575.
  OPC6-CoA <=> trans-2-Enoyl-OPC6-CoA. OPC6-CoA + FAD <=> trans-2-Enoyl-OPC6-CoA + FADH2 (R07892, EC 1.3.3.6). Catalysed by acyl-CoA oxidase: 136830219, 136830220, 136846470, 136852206, 136852575.
  OPC4-CoA <=> trans-2-Enoyl-OPC4-CoA. OPC4-CoA + FAD <=> trans-2-Enoyl-OPC4-CoA + FADH2 (R07896, EC 1.3.3.6). Catalysed by acyl-CoA oxidase: 136830219, 136830220, 136846470, 136852206, 136852575.
  4-Coumarate <=> p-Coumaroyl-CoA. ATP + 4-Coumarate + CoA <=> AMP + Diphosphate + p-Coumaroyl-CoA (R01616, EC 6.2.1.12). Catalysed by 4-coumarate--CoA ligase: 136826260, 136830309, 136830646, 136832194, 136834933, 136839269, 136847182, 136849671, 136849795, 136849797, 136849798, 136849800, 136855852.
  3-Methyl-2-oxobutanoic acid <=> L-Valine. L-Valine + 2-Oxoglutarate <=> 3-Methyl-2-oxobutanoic acid + L-Glutamate (R01214, EC 2.6.1.42). Catalysed by branched-chain amino acid aminotransferase: Bcat (136833314).
  (S)-3-Methyl-2-oxopentanoic acid <=> L-Isoleucine. L-Isoleucine + 2-Oxoglutarate <=> (S)-3-Methyl-2-oxopentanoic acid + L-Glutamate (R02199, EC 2.6.1.42). Catalysed by branched-chain amino acid aminotransferase: Bcat.
  L-Glutamate <=> L-Glutamyl-tRNA(Glu). tRNA(Glu) + L-Glutamate + ATP <=> L-Glutamyl-tRNA(Glu) + Diphosphate + AMP (R05578, EC 6.1.1.17). Catalysed by glutamyl-tRNA synthetase: GluRS-m (136852413); bifunctional glutamyl/prolyl-tRNA synthetase: GluProRS (136832191).
  Riboflavin <=> FMN. ATP + Riboflavin <=> ADP + FMN (R00549, EC 2.7.1.26). Catalysed by riboflavin kinase: Rfk (136851644).
  FMN <=> FAD. ATP + FMN <=> Diphosphate + FAD (R00161, EC 2.7.7.2). Catalysed by FAD synthetase: 136840666.
  4-Hydroxybenzoate + all-trans-Polyprenyl diphosphate <=> 4-Hydroxy-3-polyprenylbenzoate. all-trans-Polyprenyl diphosphate + 4-Hydroxybenzoate <=> 4-Hydroxy-3-polyprenylbenzoate + Diphosphate (R05000, EC 2.5.1.39). Catalysed by 4-hydroxybenzoate polyprenyltransferase: Coq2 (136834822).
  2-Methoxy-6-all-trans-polyprenyl-1,4-benzoquinol <=> 5-Methoxy-2-methyl-3-(all-trans-polyprenyl)benzene-1,4-diol. S-Adenosyl-L-methionine + 2-Methoxy-6-all-trans-polyprenyl-1,4-benzoquinol <=> S-Adenosyl-L-homocysteine + 5-Methoxy-2-methyl-3-(all-trans-polyprenyl)benzene-1,4-diol (R09737, EC 2.1.1.201). Catalysed by 2-methoxy-6-polyprenyl-1,4-benzoquinol methylase: 136832077.
  D-Fructose 6-phosphate <=> D-Mannose 6-phosphate. D-Mannose 6-phosphate <=> D-Fructose 6-phosphate (R00772, EC 5.3.1.8). Catalysed by mannose-6-phosphate isomerase: Mpi (136827953).
  D-Mannose 6-phosphate <=> D-Mannose 1-phosphate (R01818, EC 5.4.2.8). Catalysed by phosphomannomutase: Pmm2 (136844970).
  D-Mannose 1-phosphate <=> GDP-mannose. GTP + D-Mannose 1-phosphate <=> Diphosphate + GDP-mannose (R00885, EC 2.7.7.13). Catalysed by mannose-1-phosphate guanylyltransferase: Gmppa (136831238), Gmppb (136832322).
  L-Methionine <=> S-Adenosyl-L-methionine. Orthophosphate + Diphosphate + S-Adenosyl-L-methionine <=> ATP + L-Methionine + H2O (R00177, EC 2.5.1.6). Catalysed by S-adenosylmethionine synthetase: Sam-S (136831482), 136832098.
  meso-2,6-Diaminoheptanedioate <=> L-Lysine. meso-2,6-Diaminoheptanedioate <=> L-Lysine + CO2 (R00451, EC 4.1.1.20). Catalysed by diaminopimelate decarboxylase: 136849075.
  L-Tryptophan <=> Tryptamine. L-Tryptophan <=> Tryptamine + CO2 (R00685, EC 4.1.1.105, 4.1.1.28). Catalysed by aromatic-L-amino-acid/L-tryptophan decarboxylase: 136852016.
  Amylose <=> Starch (R02110, EC 2.4.1.18). Catalysed by 1,4-alpha-glucan branching enzyme: AGBE (136832067).
  L-Aspartate <=> beta-Alanine. L-Aspartate <=> beta-Alanine + CO2 (R00489, EC 4.1.1.11, 4.1.1.15). Catalysed by glutamate decarboxylase: Gad1 (136854976); sulfinoalanine decarboxylase / aspartate 1-decarboxylase: 136826980, 136826981, 136826982, black (136849136), 136856310.
  Phenylpyruvate <=> L-Phenylalanine. L-Phenylalanine + 2-Oxoglutarate <=> Phenylpyruvate + L-Glutamate (R00694, EC 2.6.1.1, 2.6.1.5). Catalysed by tyrosine aminotransferase: 136849126; aspartate aminotransferase, cytoplasmic: Got1 (136828065); aspartate aminotransferase, mitochondrial: Got2 (136825288).
  24-Methylenecholesterol <=> 24-epi-Campesterol. 24-Methylenecholesterol + NADPH + H+ <=> 24-epi-Campesterol + NADP+ (R11096, EC 1.3.1.-). Catalysed by Delta24-sterol reductase: 136828884, 136833650.
  trans,trans-Farnesyl diphosphate <=> ditrans,polycis-Polyprenyl diphosphate. trans,trans-Farnesyl diphosphate + n Isopentenyl diphosphate <=> ditrans,polycis-Polyprenyl diphosphate + n Diphosphate (R05556, EC 2.5.1.87). Catalysed by ditrans,polycis-polyprenyl diphosphate synthase: Dhdds (136856023); dehydrodolichyl diphosphate syntase complex subunit NUS1: Tango14 (136840828).
  trans,trans-Farnesyl diphosphate <=> all-trans-Decaprenyl diphosphate. trans,trans-Farnesyl diphosphate + 7 Isopentenyl diphosphate <=> all-trans-Decaprenyl diphosphate + 7 Diphosphate (R09249, EC 2.5.1.91). Catalysed by decaprenyl-diphosphate synthase subunit 1: qless (136848778); decaprenyl-diphosphate synthase subunit 2: Pdss2 (136855883).
  trans,trans-Farnesyl diphosphate <=> S-Farnesyl protein. trans,trans-Farnesyl diphosphate + Protein-cysteine <=> S-Farnesyl protein + Diphosphate (R09844, EC 2.5.1.58). Catalysed by protein farnesyltransferase subunit beta: Fntb (136827003); protein farnesyltransferase/geranylgeranyltransferase type-1 subunit alpha: Fnta (136843075).
  S-Farnesyl protein <=> Protein C-terminal S-farnesyl-L-cysteine. S-Farnesyl protein + H2O <=> Protein C-terminal S-farnesyl-L-cysteine + Peptide (R09845, EC 3.4.24.84). Catalysed by STE24 endopeptidase: 136836513; intramembrane prenyl-peptidase: Sras (136834262).
  Protein C-terminal S-farnesyl-L-cysteine <=> Protein C-terminal S-farnesyl-L-cysteine methyl ester. S-Adenosyl-L-methionine + Protein C-terminal S-farnesyl-L-cysteine <=> S-Adenosyl-L-homocysteine + Protein C-terminal S-farnesyl-L-cysteine methyl ester (R04496, EC 2.1.1.100). Catalysed by protein-S-isoprenylcysteine O-methyltransferase: ste14 (136847243).
  Zymosterol <=> 5alpha-Cholest-8-en-3beta-ol. Zymosterol + NADPH + H+ <=> 5alpha-Cholest-8-en-3beta-ol + NADP+ (R07498, EC 1.3.1.72). Catalysed by Delta24-sterol reductase: 136828884, 136833650.
  Acyl-carrier protein + Malonyl-CoA <=> Malonyl-[acyl-carrier protein]. Malonyl-CoA + Acyl-carrier protein <=> CoA + Malonyl-[acyl-carrier protein] (R01626, EC 2.3.1.39). Catalysed by [acyl-carrier-protein] S-malonyltransferase: beg (136839185).
  Acetyl-CoA + Oxaloacetate <=> Citrate. ATP + Citrate + CoA <=> ADP + Orthophosphate + Acetyl-CoA + Oxaloacetate (R00352, EC 2.3.3.8). Catalysed by ATP citrate (pro-S)-lyase: ATPCL (136853062).
  Acetyl-CoA <=> Malonyl-CoA. ATP + Acetyl-CoA + HCO3- <=> ADP + Orthophosphate + Malonyl-CoA (R00742, EC 6.4.1.2). Catalysed by acetyl-CoA carboxylase / biotin carboxylase 1: ACC (136830821).
  Acetaldehyde <=> Acetate. Acetaldehyde + NAD+ + H2O <=> Acetate + NADH + H+ (R00710, EC 1.2.1.3). Catalysed by aldehyde dehydrogenase (NAD+): 136825446, Aldh (136838686), 136851566; aldehyde dehydrogenase family 9 member A1: 136832278; aldehyde dehydrogenase family 7 member A1: Aldh7A1 (136830293).
  Acetate <=> Acetyl-CoA. ATP + Acetate + CoA <=> AMP + Diphosphate + Acetyl-CoA (R00235, EC 6.2.1.1). Catalysed by acetyl-CoA synthetase: 136832080, AcCoAS (136855524).
  Propanoyl-CoA + Acetyl-CoA <=> 2-Methylacetoacetyl-CoA. Propanoyl-CoA + Acetyl-CoA <=> CoA + 2-Methylacetoacetyl-CoA (R00927, EC 2.3.1.16). Catalysed by acetyl-CoA acyltransferase 2: 136832951; acetyl-CoA acyltransferase: Mtpbeta.
  trans-Cinnamate <=> Cinnamoyl-CoA. ATP + trans-Cinnamate + CoA <=> AMP + Diphosphate + Cinnamoyl-CoA (R02255, EC 6.2.1.12). Catalysed by 4-coumarate--CoA ligase: 136826260, 136830309, 136830646, 136832194, 136834933, 136839269, 136847182, 136849671, 136849795, 136849797, 136849798, 136849800, 136855852.
  Acetaldehyde <=> Acetate. Acetaldehyde + NADP+ + H2O <=> Acetate + NADPH + H+ (R00711, EC 1.2.1.5). Catalysed by aldehyde dehydrogenase (NAD(P)+): 136827942, 136838724.
  Very-long-chain acyl-CoA + Malonyl-CoA <=> Very-long-chain 3-oxoacyl-CoA. Very-long-chain acyl-CoA + Malonyl-CoA <=> Very-long-chain 3-oxoacyl-CoA + CO2 + CoA (R10825, EC 2.3.1.199). Catalysed by elongation of very long chain fatty acids protein 6: Baldspot (136843839); elongation of very long chain fatty acids protein 4: 136837715; elongation of very long chain fatty acids protein 7: 136837732.
  Malonyl-CoA <=> Dodecanoyl-[acyl-carrier protein]. Malonyl-CoA + Acetyl-CoA <=> Dodecanoyl-[acyl-carrier protein] (R11671). Catalysed by [acyl-carrier-protein] S-malonyltransferase: beg.
  4-Hydroxybenzoate + all-trans-Nonaprenyl diphosphate <=> 3-Nonaprenyl-4-hydroxybenzoate. all-trans-Nonaprenyl diphosphate + 4-Hydroxybenzoate <=> Diphosphate + 3-Nonaprenyl-4-hydroxybenzoate (R07273, EC 2.5.1.39). Catalysed by 4-hydroxybenzoate polyprenyltransferase: Coq2.
  L-Aspartate <=> Oxaloacetate. L-Aspartate + 2-Oxoglutarate <=> Oxaloacetate + L-Glutamate (R00355, EC 2.6.1.1). Catalysed by aspartate aminotransferase, cytoplasmic: Got1; aspartate aminotransferase, mitochondrial: Got2.
  Pyruvate <=> Phosphoenolpyruvate. ATP + Pyruvate <=> ADP + Phosphoenolpyruvate (R00200, EC 2.7.1.40). Catalysed by pyruvate kinase: 136838640.
  Pyruvate <=> Acetyl-CoA. Pyruvate + CoA + NAD+ <=> Acetyl-CoA + CO2 + NADH + H+ (R00209, EC 1.2.1.104). Catalysed by pyruvate dehydrogenase E1 component subunit alpha: 136831398; pyruvate dehydrogenase E1 component subunit beta: 136826881; dihydrolipoyl dehydrogenase: 136847264; pyruvate dehydrogenase E2 component (dihydrolipoyllysine-residue acetyltransferase): muc (136828694), 136846711.
  Oxaloacetate <=> Phosphoenolpyruvate. GTP + Oxaloacetate <=> GDP + Phosphoenolpyruvate + CO2 (R00431, EC 4.1.1.32). Catalysed by phosphoenolpyruvate carboxykinase (GTP): 136830166, 136830169, 136830170, 136830173, 136832588.
  Oxaloacetate <=> Phosphoenolpyruvate. ITP + Oxaloacetate <=> IDP + Phosphoenolpyruvate + CO2 (R00726, EC 4.1.1.32). Catalysed by phosphoenolpyruvate carboxykinase (GTP): 136830166, 136830169, 136830170, 136830173, 136832588.
  Caffeate <=> Caffeoyl-CoA. ATP + Caffeate + CoA <=> AMP + Diphosphate + Caffeoyl-CoA (R01943, EC 6.2.1.12). Catalysed by 4-coumarate--CoA ligase: 136826260, 136830309, 136830646, 136832194, 136834933, 136839269, 136847182, 136849671, 136849795, 136849797, 136849798, 136849800, 136855852.
  Ferulate <=> Feruloyl-CoA. ATP + Ferulate + CoA <=> AMP + Diphosphate + Feruloyl-CoA (R02194, EC 6.2.1.12). Catalysed by 4-coumarate--CoA ligase: 136826260, 136830309, 136830646, 136832194, 136834933, 136839269, 136847182, 136849671, 136849795, 136849797, 136849798, 136849800, 136855852.
  Sinapyl alcohol <=> Syringyl lignin (R03919, EC 1.11.1.7). Catalysed by peroxiredoxin 6: Prx6a (136845278).
  Sinapate <=> Sinapoyl-CoA. ATP + Sinapate + CoA <=> AMP + Diphosphate + Sinapoyl-CoA (R02221, EC 6.2.1.12). Catalysed by 4-coumarate--CoA ligase: 136826260, 136830309, 136830646, 136832194, 136834933, 136839269, 136847182, 136849671, 136849795, 136849797, 136849798, 136849800, 136855852.
  5-Hydroxyferulic acid <=> 5-Hydroxyferuloyl-CoA. 5-Hydroxyferulic acid + CoA + ATP <=> 5-Hydroxyferuloyl-CoA + AMP + Diphosphate (R06583, EC 6.2.1.12). Catalysed by 4-coumarate--CoA ligase: 136826260, 136830309, 136830646, 136832194, 136834933, 136839269, 136847182, 136849671, 136849795, 136849797, 136849798, 136849800, 136855852.
  3,4-Dihydroxy-L-phenylalanine <=> Dopamine. 3,4-Dihydroxy-L-phenylalanine <=> Dopamine + CO2 (R02080, EC 4.1.1.28). Catalysed by aromatic-L-amino-acid/L-tryptophan decarboxylase: 136852016.
  L-Tyrosine <=> 3-(4-Hydroxyphenyl)pyruvate. L-Tyrosine + 2-Oxoglutarate <=> 3-(4-Hydroxyphenyl)pyruvate + L-Glutamate (R00734, EC 2.6.1.1, 2.6.1.5). Catalysed by tyrosine aminotransferase: 136849126; aspartate aminotransferase, cytoplasmic: Got1; aspartate aminotransferase, mitochondrial: Got2.
  L-Tyrosine <=> Tyramine. L-Tyrosine <=> Tyramine + CO2 (R00736, EC 4.1.1.28). Catalysed by aromatic-L-amino-acid/L-tryptophan decarboxylase: 136852016.
  L-Tyrosine <=> 3,4-Dihydroxy-L-phenylalanine. L-Tyrosine + Tetrahydrobiopterin + Oxygen <=> 3,4-Dihydroxy-L-phenylalanine + 4a-Hydroxytetrahydrobiopterin (R07212, EC 1.14.16.2). Catalysed by tyrosine 3-monooxygenase: ple (136848173).
  Coniferyl alcohol <=> Guaiacyl lignin (R02596, EC 1.11.1.7). Catalysed by peroxiredoxin 6: Prx6a.
  4-Coumaryl alcohol <=> p-Hydroxyphenyl lignin (R04007, EC 1.11.1.7). Catalysed by peroxiredoxin 6: Prx6a.
  Dimethylallyl diphosphate <=> tRNA containing 6-isopentenyladenosine. Dimethylallyl diphosphate + tRNA adenine <=> Diphosphate + tRNA containing 6-isopentenyladenosine (R01122, EC 2.5.1.75). Catalysed by tRNA dimethylallyltransferase: 136840572.
  Menaquinol <=> 2,3-Epoxymenaquinone. 2,3-Epoxymenaquinone + Gla protein + H2O <=> Menaquinol + Gla protein precursor + CO2 + Oxygen (R09991, EC 4.1.1.90). Catalysed by vitamin K-dependent gamma-carboxylase: GC (136835414).
  Menaquinone <=> 2,3-Epoxymenaquinone. 2,3-Epoxymenaquinone + Dithiothreitol <=> Menaquinone + Oxidized dithiothreitol + H2O (R09992, EC 1.17.4.4). Catalysed by vitamin-K-epoxide reductase (warfarin-sensitive): Vkor (136832576).
  Phylloquinone <=> Vitamin K1 epoxide. Phylloquinone + Oxidized dithiothreitol + H2O <=> Vitamin K1 epoxide + Dithiothreitol (R03511, EC 1.17.4.4). Catalysed by vitamin-K-epoxide reductase (warfarin-sensitive): Vkor.
  Phylloquinol <=> Vitamin K1 epoxide. Gla protein + Vitamin K1 epoxide + H2O <=> Gla protein precursor + Phylloquinol + CO2 + Oxygen (R05144, EC 4.1.1.90). Catalysed by vitamin K-dependent gamma-carboxylase: GC.
  L-Histidine <=> Histamine. L-Histidine <=> Histamine + CO2 (R01167, EC 4.1.1.22). Catalysed by histidine decarboxylase: Hdc (136843879).
  L-Glutamate <=> 2-Oxoglutarate. 2 L-Glutamate + NAD+ <=> L-Glutamine + 2-Oxoglutarate + NADH + H+ (R00093, EC 1.4.1.14). Catalysed by glutamate synthase (NADH): 136851520.
  2-Oxoglutarate <=> Succinyl-CoA. 2-Oxoglutarate + CoA + NAD+ <=> Succinyl-CoA + CO2 + NADH + H+ (R08549, EC 1.2.1.105). Catalysed by 2-oxoglutarate dehydrogenase E1 component: Nc73EF (136826886); dihydrolipoyl dehydrogenase: 136847264; 2-oxoglutarate dehydrogenase E2 component (dihydrolipoamide succinyltransferase): 136849194.
  L-Glutamate <=> L-Glutamyl 5-phosphate. ATP + L-Glutamate <=> ADP + L-Glutamyl 5-phosphate (R00239, EC 2.7.2.11). Catalysed by delta-1-pyrroline-5-carboxylate synthetase: P5CS (136833781).
  Uroporphyrinogen I <=> Coproporphyrinogen I. Uroporphyrinogen I <=> Coproporphyrinogen I + 4 CO2 (R04972, EC 4.1.1.37). Catalysed by uroporphyrinogen decarboxylase: Urod.
  Coproporphyrinogen III <=> Coproporphyrin III. Coproporphyrinogen III + 3 Oxygen <=> Coproporphyrin III + 3 Hydrogen peroxide (R04178, EC 1.3.3.15). Catalysed by protoporphyrinogen/coproporphyrinogen III oxidase: Ppox.
  Heme <=> Biliverdin. Heme + 3 [Reduced NADPH---hemoprotein reductase] + 3 Oxygen <=> Biliverdin + CO + Fe2+ + 3 [Oxidized NADPH---hemoprotein reductase] + 3 H2O (R00311, EC 1.14.14.18). Catalysed by heme oxygenase 2: Ho (136844597).
  Heme <=> Heme O. Heme + H2O + trans,trans-Farnesyl diphosphate <=> Heme O + Diphosphate (R07411, EC 2.5.1.141). Catalysed by heme o synthase: Cox10 (136847348).
  Heme O <=> Heme A. Heme O + H2O + 2 Acceptor <=> Heme A + 2 Reduced acceptor (R07412, EC 1.17.99.9). Catalysed by heme a synthase: 136832178.
  3-Phospho-D-glycerate <=> 3-Phospho-D-glyceroyl phosphate. ATP + 3-Phospho-D-glycerate <=> ADP + 3-Phospho-D-glyceroyl phosphate (R01512, EC 2.7.2.3). Catalysed by phosphoglycerate kinase: Pgk (136835242).
  3-Phospho-D-glycerate <=> 3-Phosphonooxypyruvate. 3-Phospho-D-glycerate + NAD+ <=> 3-Phosphonooxypyruvate + NADH + H+ (R01513, EC 1.1.1.95). Catalysed by D-3-phosphoglycerate dehydrogenase / 2-oxoglutarate reductase: 136834869.
  L-Serine <=> Pyruvate. L-Serine <=> Pyruvate + Ammonia (R00220, EC 4.3.1.17, 4.3.1.19). Catalysed by L-serine/L-threonine ammonia-lyase: 136855401.
  L-Serine <=> O-Phospho-L-serine. O-Phospho-L-serine + H2O <=> L-Serine + Orthophosphate (R00582, EC 3.1.3.3). Catalysed by phosphoserine phosphatase: aay (136843277).
  O-Phospho-L-serine <=> 3-Phosphonooxypyruvate. O-Phospho-L-serine + 2-Oxoglutarate <=> 3-Phosphonooxypyruvate + L-Glutamate (R04173, EC 2.6.1.52). Catalysed by phosphoserine aminotransferase: 136838554.
  L-Serine <=> L-Cysteine. L-Serine + Hydrogen sulfide <=> L-Cysteine + H2O (R00891, EC 4.2.1.22). Catalysed by cystathionine beta-synthase: Cbs (136828350).
  L-Serine <=> L-Cystathionine. L-Serine + L-Homocysteine <=> L-Cystathionine + H2O (R01290, EC 4.2.1.22). Catalysed by cystathionine beta-synthase: Cbs.
  L-Cystathionine <=> L-Cysteine. L-Cystathionine + H2O <=> L-Cysteine + Ammonia + 2-Oxobutanoate (R01001, EC 4.4.1.1). Catalysed by cystathionine gamma-lyase: Cth (136825647).
  L-Cystathionine <=> L-Homocysteine. L-Cystathionine + H2O <=> L-Homocysteine + Ammonia + Pyruvate (R01286, EC 4.4.1.13). Catalysed by kynurenine---oxoglutarate transaminase / cysteine-S-conjugate beta-lyase / glutamine---phenylpyruvate transaminase: Kyat (136850113).
  L-Homocysteine <=> L-Methionine. 5-Methyltetrahydrofolate + L-Homocysteine <=> Tetrahydrofolate + L-Methionine (R00946, EC 2.1.1.13). Catalysed by 5-methyltetrahydrofolate--homocysteine methyltransferase: 136842851.
  2-Oxo-5-methylthiopentanoic acid <=> Homomethionine. 2-Oxo-5-methylthiopentanoic acid + L-Amino acid <=> Homomethionine + 2-Oxo acid (R08622, EC 2.6.1.-). Catalysed by branched-chain amino acid aminotransferase: Bcat.
  L-Homocysteine <=> L-Methionine. Betaine + L-Homocysteine <=> N,N-Dimethylglycine + L-Methionine (R02821, EC 2.1.1.5). Catalysed by betaine-homocysteine S-methyltransferase: 136826229, 136846065, 136846068.
  L-Homocysteine <=> L-Methionine. S-Methyl-L-methionine + L-Homocysteine <=> 2 L-Methionine (R11063, EC 2.1.1.10). Catalysed by homocysteine S-methyltransferase: 136837050.
  D-Glycerate <=> 2-Phospho-D-glycerate. D-Glycerate + ATP <=> 2-Phospho-D-glycerate + ADP (R08572, EC 2.7.1.165). Catalysed by glycerate 2-kinase: 136844318, 136844319.
  2-Phospho-D-glycerate <=> Phosphoenolpyruvate. 2-Phospho-D-glycerate <=> Phosphoenolpyruvate + H2O (R00658, EC 4.2.1.11). Catalysed by enolase 1/2/3: Eno (136835409).
  2-Phospho-D-glycerate <=> 3-Phospho-D-glycerate (R01518, EC 5.4.2.11). Catalysed by 2,3-bisphosphoglycerate-dependent phosphoglycerate mutase: Pglym78 (136838507).
  Ammonia <=> L-Glutamine. L-Glutamine + H2O <=> L-Glutamate + Ammonia (R00256, EC 3.5.1.2, 6.3.5.5). Catalysed by glutaminase: GLS (136828178), 136844406; carbamoyl-phosphate synthase / aspartate carbamoyltransferase / dihydroorotase: rudimentary.
  L-Proline <=> (S)-1-Pyrroline-5-carboxylate. L-Proline + NAD+ <=> (S)-1-Pyrroline-5-carboxylate + NADH + H+ (R01248, EC 1.5.1.2). Catalysed by pyrroline-5-carboxylate reductase: 136835865, P5cr (136849852).
  L-Proline <=> (S)-1-Pyrroline-5-carboxylate. L-Proline + NADP+ <=> (S)-1-Pyrroline-5-carboxylate + NADPH + H+ (R01251, EC 1.5.1.2). Catalysed by pyrroline-5-carboxylate reductase: 136835865, P5cr.
  L-Proline <=> (S)-1-Pyrroline-5-carboxylate. L-Proline + Quinone <=> (S)-1-Pyrroline-5-carboxylate + Hydroquinone (R01253, EC 1.5.5.2). Catalysed by proline dehydrogenase: 136853005.
  ATP + Glycerol <=> ADP + sn-Glycerol 3-phosphate (R00847, EC 2.7.1.30). Catalysed by glycerol kinase: Gk1 (136832547), mri (136847459).
  ADP <=> ATP. ATP + H2O <=> ADP + Orthophosphate (R00086, EC 3.6.1.15, 3.6.1.5). Catalysed by apyrase: 136840758; nucleoside-triphosphatase: 136826816.
  Links 1-Acylglycerol and Glycerol. 1-Acylglycerol + H2O <=> Glycerol + Fatty acid (R01351, EC 3.1.1.23). Catalysed by acylglycerol lipase: 136837253; abhydrolase domain-containing protein 16A: 136851979.
  Links Glycerol and D-Glyceraldehyde. Glycerol + NAD+ <=> D-Glyceraldehyde + NADH + H+ (R01036, EC 1.1.1.21). Catalysed by aldehyde reductase: 136838444.
  Links D-Glyceraldehyde and D-Glycerate. D-Glyceraldehyde + NAD+ + H2O <=> D-Glycerate + NADH + H+ (R01752, EC 1.2.1.3). Catalysed by aldehyde dehydrogenase (NAD+): 136825446, Aldh, 136851566; aldehyde dehydrogenase family 9 member A1: 136832278; aldehyde dehydrogenase family 7 member A1: Aldh7A1.
  Links Triacylglycerol and 1,2-Diacyl-sn-glycerol. Triacylglycerol + H2O <=> 1,2-Diacyl-sn-glycerol + Fatty acid (R02250, EC 3.1.1.3). Catalysed by bile salt-stimulated lipase: 136841706; pancreatic triacylglycerol lipase: 136843749, 136843751, 136844137, 136844271, 136851495, 136853275, 136853594, 136856373; hepatic triacylglycerol lipase: 136832196; endothelial lipase: 136832197.
  1,2-Diacyl-sn-glycerol <=> Phosphatidate. Phosphatidate + H2O <=> 1,2-Diacyl-sn-glycerol + Orthophosphate (R02239, EC 3.1.3.4). Catalysed by phospholipid phosphatase: wun (136843113), 136854151, 136854153; phosphatidate phosphatase LPIN: Lpin (136846731); diacylglycerol diphosphate phosphatase / phosphatidate phosphatase: 136830800.
  Phosphatidylserine <=> Phosphatidylethanolamine. Phosphatidylserine <=> Phosphatidylethanolamine + CO2 (R02055, EC 4.1.1.65). Catalysed by phosphatidylserine decarboxylase: Pisd (136832580).
  Phosphatidylethanolamine <=> Phosphatidate. Phosphatidylethanolamine + H2O <=> Ethanolamine + Phosphatidate (R02051, EC 3.1.4.4). Catalysed by phospholipase D1/2: 136825758, 136825759, 136854203; phospholipase D3/4: 136835009.
  Phosphatidate <=> CDP-diacylglycerol. CTP + Phosphatidate <=> Diphosphate + CDP-diacylglycerol (R01799, EC 2.7.7.41). Catalysed by phosphatidate cytidylyltransferase: Cds (136846026).
  Phosphatidylcholine <=> Phosphatidate. Phosphatidylcholine + H2O <=> Phosphatidate + Choline (R01310, EC 3.1.4.4). Catalysed by phospholipase D1/2: 136825758, 136825759, 136854203; phospholipase D3/4: 136835009.
  Phosphatidate <=> 1-Acyl-sn-glycerol 3-phosphate. Phosphatidate + CoA <=> 1-Acyl-sn-glycerol 3-phosphate + Acyl-CoA (R02241, EC 2.3.1.51). Catalysed by lysophosphatidate acyltransferase: 136844859; lysocardiolipin and lysophospholipid acyltransferase: 136832225; lysophospholipid acyltransferase 1/2: oys (136846081); lysophosphatidic acid acyltransferase / lysophosphatidylinositol acyltransferase: 136828589; lysophosphatidiate acyltransferase: 136832735.
